Lipids in an organism or community that the file does not name
Subsystem of microbacterium_CSC_031_model annotated_curated (pnnl-predictive-phenomics/concerto), a genome-scale metabolic model of an organism or community that the file does not name. It holds 13 reactions.
The model file names no subsystems; reactions are grouped by the subsystem or pathway that their identifiers have in BiGG, VMH, KEGG or MetaCyc, so a group may be only a fragment of its pathway.

- 2-Methylprop-2-enoyl-CoA [C_c] + H2O [cytosol] + H+ [cytosol] <=> S 3 Hydroxyisobutyryl CoA C25H38N7O18P3S [C_c]. Enoyl CoA hydratase  bacterial (EC 4.2.1.17), no gene assigned.
- ATP + Coenzyme A + Fatty acid (Iso-C14:0) <=> AMP + Iso C140 CoA C35H58N7O17P3S1 + Diphosphate in the C_c. Fatty acid  CoA ligase  Iso C140, no gene assigned.
- 0.01 1 Acyl sn glycerol 3 phsophate + 0.07 Iso C170 CoA C38H64N7O17P3S1 + 0.17 Anteiso C170 CoA C38H64N7O17P3S1 + 0.01 Iso C140 CoA C35H58N7O17P3S1 + 0.2 Iso C150 CoA C36H60N7O17P3S1 + 0.34 Anteiso C150 CoA C36H60N7O17P3S1 + 0.05 Iso C160 CoA C37H62N7O17P3S1 + 0.1 Palmitoyl-CoA (n-C16:0CoA) + 0.03 Stearyl CoA n C180CoA + 0.03 Tetradecanoyl-CoA (n-C14:0CoA) <=> 0.01 1 2 diacyl sn glycerol 3 phosphate + Coenzyme A in the C_c. 1 acylglycerol 3 phosphate O acyltransferase, no gene assigned.
- 0.01 1 2 diacyl sn glycerol 3 phosphate [C_c] + H2O [cytosol] => 0.01 1 2 diacylglycerol [C_c] + Phosphate [C_c]. Phosphatidic acid phosphatase, no gene assigned.
- 0.01 1 2 diacylglycerol [C_c] + 2 UDPglucose [C_c] => 0.01 Diglucosyl 1 2 diacylglycerol [C_c] + 2 H+ [cytosol] + 2 UDP [C_c]. UDP glucosyltransferase  diglucosyl, no gene assigned.
- 0.07 Iso C170 CoA C38H64N7O17P3S1 + 0.17 Anteiso C170 CoA C38H64N7O17P3S1 + 0.01 Iso C140 CoA C35H58N7O17P3S1 + 0.2 Iso C150 CoA C36H60N7O17P3S1 + 0.34 Anteiso C150 CoA C36H60N7O17P3S1 + 0.05 Iso C160 CoA C37H62N7O17P3S1 + Glycerol 3-phosphate + 0.1 Palmitoyl-CoA (n-C16:0CoA) + 0.03 Stearyl CoA n C180CoA + 0.03 Tetradecanoyl-CoA (n-C14:0CoA) => 0.01 1 Acyl sn glycerol 3 phsophate + Coenzyme A in the C_c. Glycerol 3 phosphate O acyltransferase, no gene assigned.
- ATP + Coenzyme A + Fatty acid (Iso-C15:0) <=> AMP + Iso C150 CoA C36H60N7O17P3S1 + Diphosphate in the C_c. Fatty acid  CoA ligase  Iso C150, no gene assigned.
- ATP + Coenzyme A + Fatty acid (Anteiso-C15:0) <=> AMP + Anteiso C150 CoA C36H60N7O17P3S1 + Diphosphate in the C_c. Fatty acid  CoA ligase  anteiso C150, no gene assigned.
- ATP + Coenzyme A + Fatty acid (iso-C16:0) <=> AMP + Iso C160 CoA C37H62N7O17P3S1 + Diphosphate in the C_c. Fatty acid  CoA ligase  Iso C160, no gene assigned.
- ATP + Coenzyme A + Fatty acid (Iso-C17:0) <=> AMP + Iso C170 CoA C38H64N7O17P3S1 + Diphosphate in the C_c. Fatty acid  CoA ligase  Iso C170, no gene assigned.
- ATP + Coenzyme A + Fatty acid (Anteiso-C17:0) <=> AMP + Anteiso C170 CoA C38H64N7O17P3S1 + Diphosphate in the C_c. Fatty acid  CoA ligase  anteiso C170, no gene assigned.
- 3-Hydroxy-2-methylpropanoate [C_c] + Nicotinamide adenine dinucleotide [C_c] => H+ [cytosol] + S Methylmalonate semialdehyde [C_c] + Nicotinamide adenine dinucleotide - reduced [C_c]. 3 hydroxyacyl CoA dehydrogenase, no gene assigned.
- Acetyl-CoA [C_c] + 17 H+ [cytosol] + 6 Malonyl CoA [C_c] + 12 Nicotinamide adenine dinucleotide phosphate - reduced [cytosol] => 6 CO2 [C_c] + 7 Coenzyme A [C_c] + 5 H2O [cytosol] + 12 Nicotinamide adenine dinucleotide phosphate [cytosol] + Tetradecanoate (n-C14:0) [C_c]. B-ketoacyl synthetase (n-C14:0) (EC 2.3.1.41), no gene assigned.